One subsystem of Gut microbiome atlas model msp_0183, a genome-scale metabolic model of [Acetobacter] sp. 46 36 & CAG:267 / Alphaproteobacteria bacterium UBA7083 (metagenomic species pangenome msp_0183): 4 reactions.
The model file names no subsystems; reactions are grouped by the subsystem or pathway that their identifiers have in BiGG, VMH, KEGG or MetaCyc, so a group may be only a fragment of its pathway.

1. L-Lysine carboxy-lyase, EC 4.1.1.18
   L-Lysine + H+ -> CO2 + Cadaverine  (cytosol)

2. Butanoyl-CoA:acetoacetate CoA-transferase, EC 2.8.3.9
   Butyryl-CoA + Acetoacetate <-> Butyrate + Acetoacetyl-CoA  (cytosol)

3. 5,10-Methylenetetrahydrofolate:glycine hydroxymethyltransferase, EC 2.1.2.1, 4.1.2.-
   Glycine + 4-Trimethylammoniobutanal <-> 3-Hydroxy-N6,N6,N6-trimethyl-L-lysine  (cytosol)

4. L-erythro-3,5-diaminohexanoate:NAD+ oxidoreductase (deaminating), EC 1.4.1.11
   NADH + NH3 + H+ + (S)-5-Amino-3-oxohexanoate -> H2O + NAD + (3S,5S)-3,5-Diaminocaproate  (cytosol)

Subsystem: Lysine degradation